One subsystem of Reduced_model_CF_WT_P2_Bio142 (LewisLabUCSD/iCHO3K), a genome-scale metabolic model of an organism or community that the file does not name: 149 reactions and 154 genes.

1. adenylate kinase, EC 2.7.4.3
   atp c10h12n5o13p3 + amp c10h12n5o7p ⇌ 2 adp c10h12n5o10p2  (cytosol)
   Genes: Cmpk1 or Ak1 or Ak5 or Ak7 or Ak8 or Ak9 or LOC100774576

2. adenylate kinase, mitochondrial, EC 2.7.4.3
   atp c10h12n5o13p3 + amp c10h12n5o7p ⇌ 2 adp c10h12n5o10p2  (mitochondrion)
   Genes: Ak2 or Ak3 or LOC100774512 or Ak4

3. adentylate kinase (GTP), EC 2.7.4.10, 2.7.4.4
   gtp c10h12n5o14p3 + amp c10h12n5o7p ⇌ adp c10h12n5o10p2 + gdp c10h12n5o11p2  (mitochondrion)
   Genes: Ak3

4. adenylate cyclase, EC 4.6.1.1
   atp c10h12n5o13p3 → diphosphate + camp c10h11n5o6p  (cytosol)
   Genes: Adcy1 or Adcy2 or Adcy3 or Adcy4 or Adcy5 or Adcy6 or Adcy7 or Adcy9 or Adcy10 or LOC113837458

5. 3',5'-cyclic-nucleotide phosphodiesterase, EC 3.1.4.17, 3.1.4.53
   h2o + camp c10h11n5o6p → amp c10h12n5o7p + proton  (cytosol)
   Genes: Pde1b or Pde2a or Pde10a or Pde7b or Pde4d or Pde8b or LOC100756511 or Pde4a or Pde8a or Pde7a or Pde1a or Pde4c or Pde3a or Pde4b or Pde1c or Pde3b

6. adenosine kinase, nucleus, EC 2.7.1.20, 2.7.1.74
   atp c10h12n5o13p3 + adenosine → proton + adp c10h12n5o10p2 + amp c10h12n5o7p  (nucleus)
   Genes: Adk

7. ADPribose diphosphatase, EC 3.6.1.13
   h2o + adpribose c15h21n5o14p2 → amp c10h12n5o7p + 2 proton + alpha-d-ribose 5-phosphate  (cytosol)
   Genes: Nudt5 or Adprm

8. Adenosine monophosphate deaminase, EC 3.5.4.17, 3.5.4.6
   amp c10h12n5o7p + proton + h2o → ammonium + imp c10h11n4o8p  (cytosol)
   Genes: Ampd2 or Ampd1 or Ampd3

9. adenylosuccinate synthase, EC 6.3.4.4
   l-aspartate(1-) + gtp c10h12n5o14p3 + imp c10h11n4o8p → 2 proton + phosphate + gdp c10h12n5o11p2 + n6-(1,2-dicarboxyethyl)-amp  (cytosol)
   Genes: Adss2 or Adss1

10. adenylosuccinate lyase
   n6-(1,2-dicarboxyethyl)-amp → fumarate + amp c10h12n5o7p  (cytosol)
   Genes: Adsl

11. IMP dehydrogenase, EC 1.1.1.205
   h2o + nicotinamide adenine dinucleotide + imp c10h11n4o8p → proton + nicotinamide adenine dinucleotide - reduced + xanthosine 5'-phosphate  (cytosol)
   Genes: Impdh1 or Impdh2

12. GMP synthase, EC 6.3.5.2
   atp c10h12n5o13p3 + h2o + l-glutamine + xanthosine 5'-phosphate → amp c10h12n5o7p + 2 proton + diphosphate + l-glutamate(1-) + gmp c10h12n5o8p  (cytosol)
   Genes: Gmps

13. guanylate kinase (GMP:ATP), EC 2.7.4.8
   atp c10h12n5o13p3 + gmp c10h12n5o8p ⇌ adp c10h12n5o10p2 + gdp c10h12n5o11p2  (cytosol)
   Genes: Guk1

14. 5'-nucleotidase (GMP), EC 3.1.3.5
   h2o + gmp c10h12n5o8p → phosphate + guanosine  (cytosol)
   Genes: Nt5c2 or Nt5c or Nt5c1b or Nt5c1a or Nt5c3a or Nt5e

15. 5'-nucleotidase (XMP), EC 3.1.3.5
   h2o + xanthosine 5'-phosphate → phosphate + xanthosine  (cytosol)
   Genes: Nt5c2 or Nt5c or Nt5c1b or Nt5c1a or Nt5c3a or Nt5e

16. purine-nucleoside phosphorylase (Xanthosine), EC 2.4.2.-, 2.4.2.1
   phosphate + xanthosine ⇌ alpha-d-ribose 1-phosphate + xanthine  (cytosol)
   Genes: Pnp

17. purine-nucleoside phosphorylase (Adenosine), EC 2.4.2.1
   phosphate + adenosine ⇌ adenine + alpha-d-ribose 1-phosphate  (cytosol)
   Genes: Pnp

18. ATP diphosphohydrolase, EC 3.6.1.5
   2 h2o + atp c10h12n5o13p3 → 2 proton + 2 phosphate + amp c10h12n5o7p  (extracellular space)
   Genes: Entpd3 or Entpd2 or Entpd5 or Entpd1 or Entpd6 or Entpd3

19. 3',5'-bisphosphate nucleotidase, EC 3.1.3.7, 3.1.3.97
   h2o + adenosine 3',5'-bismonophosphate → amp c10h12n5o7p + phosphate  (cytosol)
   Genes: Bpnt1

20. ATPcytidine 5-phosphotransferase, EC 2.7.1.213, 2.7.1.48
   atp c10h12n5o13p3 + cytidine → proton + adp c10h12n5o10p2 + cmp c9h12n3o8p  (cytosol)
   Genes: Uck1 or Uck2

21. cytidylate kinase (CMP), EC 2.7.4.14, 2.7.4.25
   atp c10h12n5o13p3 + cmp c9h12n3o8p ⇌ adp c10h12n5o10p2 + cdp c9h12n3o11p2  (cytosol)
   Genes: Cmpk1 or Ak9 or Ak7 or Ak8

22. cytidylate kinase (CMP,dGTP)
   dgtp c10h12n5o13p3 + cmp c9h12n3o8p ⇌ cdp c9h12n3o11p2 + dgdp c10h12n5o10p2  (cytosol)
   Genes: Cmpk1

23. cytidylate kinase (CMP)(GTP)
   gtp c10h12n5o14p3 + cmp c9h12n3o8p ⇌ gdp c10h12n5o11p2 + cdp c9h12n3o11p2  (cytosol)
   Genes: Cmpk1 or Ak9 or Ak5 or Ak7 or Ak8

24. cytidylate kinase (dCMP)
   ctp c9h12n3o14p3 + dcmp c9h12n3o7p ⇌ cdp c9h12n3o11p2 + dcdp c9h12n3o10p2  (cytosol)
   Genes: Cmpk1

25. cytidylate kinase (CMP,CTP)
   ctp c9h12n3o14p3 + cmp c9h12n3o8p ⇌ 2 cdp c9h12n3o11p2  (cytosol)
   Genes: Cmpk1

26. cytidylate kinase (CMP,UTP)
   Uridine 5'-triphosphate + cmp c9h12n3o8p ⇌ udp c9h11n2o12p2 + cdp c9h12n3o11p2  (cytosol)
   Genes: Cmpk1

27. cytidylate kinase (CMP,dATP)
   datp c10h12n5o12p3 + cmp c9h12n3o8p ⇌ cdp c9h12n3o11p2 + dadp c10h12n5o9p2  (cytosol)
   Genes: Cmpk1

28. cytidylate kinase (CMP,dCTP)
   cmp c9h12n3o8p + dctp c9h12n3o13p3 ⇌ cdp c9h12n3o11p2 + dcdp c9h12n3o10p2  (cytosol)
   Genes: Cmpk1

29. Polyribonucleotide Nucleotidyltransferase
   0.18 adp c10h12n5o10p2 + 0.34 gdp c10h12n5o11p2 + 0.18 udp c9h11n2o12p2 + 0.3 cdp c9h12n3o11p2 → phosphate + rna  (cytosol)
   Genes: Pnpt1

30. Exodeoxyribonuclease Iii
   h2o + rna → 0.18 amp c10h12n5o7p + 0.18 ump c9h11n2o9p + 0.3 cmp c9h12n3o8p + 0.34 gmp c10h12n5o8p  (cytosol)
   Genes: Rad1 or Rad9a or Trex2 or Trex1

31. dUTP:cytidine 5-phosphotransferase
   cytidine + dutp c9h11n2o14p3 ⇌ proton + cmp c9h12n3o8p + dudp c9h11n2o11p2  (cytosol)
   Genes: Uck1 or Uck2

32. nucleoside-diphosphatase (dUDP), EC 3.6.1.23
   h2o + dudp c9h11n2o11p2 → proton + phosphate + dump c9h11n2o8p  (cytosol)
   Genes: Dtymk

33. thymidylate synthase, EC 2.1.1.45
   5,10-methylenetetrahydrofolate + dump c9h11n2o8p → 7,8-dihydrofolate + dtmp c10h13n2o8p  (cytosol)
   Genes: Tyms

34. 2-deoxynucleoside 5-phosphate N-hydrolase
   2 h2o + dtmp c10h13n2o8p → d-ribitol 5-phosphate + thymine c5h6n2o2  (cytosol)
   Genes: Dnph1

35. dTMP kinase, EC 2.7.4.12, 2.7.4.13, 2.7.4.9
   atp c10h12n5o13p3 + dtmp c10h13n2o8p ⇌ adp c10h12n5o10p2 + dtdp c10h13n2o11p2  (cytosol)
   Genes: Dtymk

36. nucleoside-diphosphate kinase (ATP:dTDP), EC 2.7.4.6
   atp c10h12n5o13p3 + dtdp c10h13n2o11p2 ⇌ adp c10h12n5o10p2 + dttp c10h13n2o14p3  (cytosol)
   Genes: LOC100765627 or Nme7 or Nme3 or Ak9

37. dTTP diphosphatase
   h2o + dttp c10h13n2o14p3 → proton + diphosphate + dtmp c10h13n2o8p  (cytosol)
   Genes: Dctpp1

38. uridylate kinase (dUMP)
   atp c10h12n5o13p3 + dump c9h11n2o8p ⇌ adp c10h12n5o10p2 + dudp c9h11n2o11p2  (cytosol)
   Genes: Cmpk1 or Dtymk

39. Nucleoside-diphosphate kinase (ATP:dUDP), EC 2.7.4.6
   atp c10h12n5o13p3 + dudp c9h11n2o11p2 ⇌ adp c10h12n5o10p2 + dutp c9h11n2o14p3  (cytosol)
   Genes: LOC100765627 or Nme7 or Nme3 or Ak9

40. dUTP:uridine 5-phosphotransferase Pyrimidine metabolism EC:2.7.1.48
   dutp c9h11n2o14p3 + uridine ⇌ proton + ump c9h11n2o9p + dudp c9h11n2o11p2  (cytosol)
   Genes: Uck2 or Uck1 or Uckl1

41. UMP kinase, EC 2.7.4.14, 2.7.4.22, 2.7.4.4
   atp c10h12n5o13p3 + ump c9h11n2o9p ⇌ adp c10h12n5o10p2 + udp c9h11n2o12p2  (cytosol)
   Genes: Cmpk1

42. cytidylate kinase (dCMP,UTP)
   Uridine 5'-triphosphate + dcmp c9h12n3o7p ⇌ udp c9h11n2o12p2 + dcdp c9h12n3o10p2  (cytosol)
   Genes: Cmpk1

43. cytidylate kinase (dCMP,dGTP)
   dgtp c10h12n5o13p3 + dcmp c9h12n3o7p ⇌ dgdp c10h12n5o10p2 + dcdp c9h12n3o10p2  (cytosol)
   Genes: Cmpk1

44. cytidylate kinase (dCMP,dCTP)
   dctp c9h12n3o13p3 + dcmp c9h12n3o7p ⇌ 2 dcdp c9h12n3o10p2  (cytosol)
   Genes: Cmpk1

45. cytidylate kinase (dCMP,dATP)
   datp c10h12n5o12p3 + dcmp c9h12n3o7p ⇌ dadp c10h12n5o9p2 + dcdp c9h12n3o10p2  (cytosol)
   Genes: Cmpk1

46. adenylate kinase (d form)
   datp c10h12n5o12p3 + damp c10h12n5o6p ⇌ 2 dadp c10h12n5o9p2  (cytosol)
   Genes: Cmpk1 or Ak5

47. deoxyadenylate kinase
   atp c10h12n5o13p3 + damp c10h12n5o6p ⇌ adp c10h12n5o10p2 + dadp c10h12n5o9p2  (cytosol)
   Genes: Cmpk1 or Ak1 or Ak5 or Ak7 or Ak8 or Ak9

48. deoxyadenylate kinase (GTP)
   gtp c10h12n5o14p3 + damp c10h12n5o6p ⇌ gdp c10h12n5o11p2 + dadp c10h12n5o9p2  (cytosol)
   Genes: Cmpk1

49. Nucleoside-diphosphate kinase (ATP:dADP), EC 2.7.4.6
   atp c10h12n5o13p3 + dadp c10h12n5o9p2 ⇌ adp c10h12n5o10p2 + datp c10h12n5o12p3  (cytosol)
   Genes: LOC100765627 or Nme7 or Nme3 or Ak9

50. dATP diphosphatase
   h2o + datp c10h12n5o12p3 → proton + diphosphate + damp c10h12n5o6p  (cytosol)
   Genes: Dctpp1

51. 2-deoxynucleoside 5-phosphate N-hydrolase
   2 h2o + damp c10h12n5o6p → adenine + d-ribitol 5-phosphate  (cytosol)
   Genes: Dnph1

52. 5'-nucleotidase (dAMP), EC 3.1.3.5, 3.1.3.89
   h2o + damp c10h12n5o6p → phosphate + deoxyadenosine  (cytosol)
   Genes: Nt5c2 or Nt5c or Nt5c1b or Nt5c1a or Nt5c3a or Nt5e

53. Deoxyadenosine deaminase, EC 3.5.4.4
   proton + h2o + deoxyadenosine → ammonium + deoxyinosine  (cytosol)
   Genes: Ada

54. deoxyadenosine kinase, EC 2.7.1.145, 2.7.1.74, 2.7.1.76
   atp c10h12n5o13p3 + deoxyadenosine → proton + adp c10h12n5o10p2 + damp c10h12n5o6p  (cytosol)
   Genes: Adk

55. UMP kinase (dATP)
   datp c10h12n5o12p3 + ump c9h11n2o9p ⇌ udp c9h11n2o12p2 + dadp c10h12n5o9p2  (cytosol)
   Genes: Cmpk1

56. nucleoside-diphosphate kinase (ATP:UDP), EC 2.7.4.6
   atp c10h12n5o13p3 + udp c9h11n2o12p2 ⇌ adp c10h12n5o10p2 + Uridine 5'-triphosphate  (cytosol)
   Genes: LOC100765627 or Nme7 or Nme3 or Ak9

57. CTP synthase (NH4), EC 6.3.4.2
   atp c10h12n5o13p3 + ammonium + Uridine 5'-triphosphate → 2 proton + phosphate + adp c10h12n5o10p2 + ctp c9h12n3o14p3  (cytosol)
   Genes: Ctps1 or Ctps2

58. Dna-Directed Rna Polymerase
   0.18 atp c10h12n5o13p3 + 0.34 gtp c10h12n5o14p3 + 0.3 ctp c9h12n3o14p3 + 0.18 Uridine 5'-triphosphate → diphosphate + rna  (cytosol)
   Genes: LOC100766101 or Polr3b or Ripor1 or Polr2b or Polr3e or Polr1h or Polr1a or Tut7 or LOC100773010 or Polr2e or Polrmt or Polr2f or Polr2c or LOC100765719 or Polr3g or Papolg or Polr3gl or Polr1b or Polr3f or Tut4 or Polr1e or Polr2d or Polr2k or Polr3a or Tut1 or LOC100765374 or Polr2h or Tent2 or Polr2g or Polr3d or Polr1c or LOC100761930 or Nqo1 or Polr2a or Polr3c or Polr1d or Papolb

59. nucleoside-diphosphate kinase (ATP:CDP), EC 2.7.4.6
   atp c10h12n5o13p3 + cdp c9h12n3o11p2 ⇌ adp c10h12n5o10p2 + ctp c9h12n3o14p3  (cytosol)
   Genes: LOC100765627 or Nme7 or Nme3 or Ak9

60. UMP kinase (CTP)
   ctp c9h12n3o14p3 + ump c9h11n2o9p ⇌ udp c9h11n2o12p2 + cdp c9h12n3o11p2  (cytosol)
   Genes: Cmpk1

61. ribonucleoside-diphosphate reductase (CDP), EC 1.17.4.1
   reduced thioredoxin + cdp c9h12n3o11p2 → h2o + oxidized thioredoxin + dcdp c9h12n3o10p2  (cytosol)
   Genes: Rrm1 and (Rrm2b or Rrm2)

62. cytidylate kinase (dCMP), EC 2.7.4.13, 2.7.4.14, 2.7.4.25
   atp c10h12n5o13p3 + dcmp c9h12n3o7p ⇌ adp c10h12n5o10p2 + dcdp c9h12n3o10p2  (cytosol)
   Genes: Cmpk1 or Ak9 or Ak7 or Ak8

63. cytidylate kinase (dCMP)(GTP)
   gtp c10h12n5o14p3 + dcmp c9h12n3o7p ⇌ gdp c10h12n5o11p2 + dcdp c9h12n3o10p2  (cytosol)
   Genes: Cmpk1 or Ak5 or Ak7 or Ak8

64. nucleoside-diphosphatase (dCDP), EC 3.6.1.12, 3.6.1.6
   h2o + dcdp c9h12n3o10p2 → proton + phosphate + dcmp c9h12n3o7p  (cytosol)
   Genes: Dctpp1

65. 2-deoxynucleoside 5-phosphate N-hydrolase
   2 h2o + dcmp c9h12n3o7p → d-ribitol 5-phosphate + cytosine  (cytosol)
   Genes: Dnph1

66. nucleoside-diphosphate kinase (ATP:dCDP), EC 2.7.4.6
   atp c10h12n5o13p3 + dcdp c9h12n3o10p2 ⇌ adp c10h12n5o10p2 + dctp c9h12n3o13p3  (cytosol)
   Genes: LOC100765627 or Nme7 or Nme3 or Ak9

67. dCTP diphosphatase
   h2o + dctp c9h12n3o13p3 → proton + diphosphate + dcmp c9h12n3o7p  (cytosol)
   Genes: Dctpp1

68. UMP kinase (dCTP)
   ump c9h11n2o9p + dctp c9h12n3o13p3 ⇌ udp c9h11n2o12p2 + dcdp c9h12n3o10p2  (cytosol)
   Genes: Cmpk1

69. ribonucleoside-diphosphate reductase (UDP), EC 1.17.4.1
   reduced thioredoxin + udp c9h11n2o12p2 → h2o + oxidized thioredoxin + dudp c9h11n2o11p2  (cytosol)
   Genes: Rrm1 and (Rrm2b or Rrm2)

70. thioredoxin reductase (NADPH), EC 1.6.4.5, 1.8.1.9
   proton + nicotinamide adenine dinucleotide phosphate - reduced + oxidized thioredoxin → nicotinamide adenine dinucleotide phosphate + reduced thioredoxin  (cytosol)
   Genes: Txnrd1 or Txnrd3

71. ribonucleoside-diphosphate reductase (ADP), EC 1.17.4.1
   adp c10h12n5o10p2 + reduced thioredoxin → h2o + oxidized thioredoxin + dadp c10h12n5o9p2  (cytosol)
   Genes: Rrm1 and (Rrm2b or Rrm2)

72. ribonucleoside-diphosphate reductase (GDP), EC 1.17.4.1
   reduced thioredoxin + gdp c10h12n5o11p2 → h2o + oxidized thioredoxin + dgdp c10h12n5o10p2  (cytosol)
   Genes: Rrm1 and (Rrm2b or Rrm2)

73. deoxyguanylate kinase (dGMP:ATP), EC 2.7.4.12, 2.7.4.13, 2.7.4.8
   atp c10h12n5o13p3 + dgmp c10h12n5o7p ⇌ adp c10h12n5o10p2 + dgdp c10h12n5o10p2  (cytosol)
   Genes: Guk1

74. Nucleoside-diphosphate kinase (ATP:dGDP), EC 2.7.4.6
   atp c10h12n5o13p3 + dgdp c10h12n5o10p2 ⇌ adp c10h12n5o10p2 + dgtp c10h12n5o13p3  (cytosol)
   Genes: LOC100765627 or Nme7 or Nme3 or Ak9

75. UMP kinase (dGTP)
   dgtp c10h12n5o13p3 + ump c9h11n2o9p ⇌ udp c9h11n2o12p2 + dgdp c10h12n5o10p2  (cytosol)
   Genes: Cmpk1

76. UMP kinase (UTP)
   Uridine 5'-triphosphate + ump c9h11n2o9p ⇌ 2 udp c9h11n2o12p2  (cytosol)
   Genes: Cmpk1

77. UMP kinase (GTP)
   gtp c10h12n5o14p3 + ump c9h11n2o9p ⇌ gdp c10h12n5o11p2 + udp c9h11n2o12p2  (cytosol)
   Genes: Cmpk1

78. cytidine kinase (GTP), EC 2.7.1.213, 2.7.1.48
   gtp c10h12n5o14p3 + cytidine → proton + gdp c10h12n5o11p2 + cmp c9h12n3o8p  (cytosol)
   Genes: Uck1 or Uck2

79. cytidine kinase (ATP), mitochondrial, EC 2.7.1.213, 2.7.1.48
   atp c10h12n5o13p3 + cytidine → proton + adp c10h12n5o10p2 + cmp c9h12n3o8p  (mitochondrion)

80. cytidylate kinase (CMP),mitochondrial, EC 2.7.4.14, 2.7.4.25
   atp c10h12n5o13p3 + cmp c9h12n3o8p ⇌ adp c10h12n5o10p2 + cdp c9h12n3o11p2  (mitochondrion)
   Genes: Cmpk2

81. nucleoside-diphosphate kinase (ATP:CDP), mitochondrial, EC 2.7.4.6
   atp c10h12n5o13p3 + cdp c9h12n3o11p2 ⇌ adp c10h12n5o10p2 + ctp c9h12n3o14p3  (mitochondrion)
   Genes: Nme6 or Nme4 or Nme3

82. cytidylate kinase (CMP),nuclear, EC 2.7.4.14, 2.7.4.25
   atp c10h12n5o13p3 + cmp c9h12n3o8p ⇌ adp c10h12n5o10p2 + cdp c9h12n3o11p2  (nucleus)
   Genes: Cmpk1 or Ak9 or Ak7 or Ak8

83. cytidylate kinase (CMP,dGTP),nuclear
   dgtp c10h12n5o13p3 + cmp c9h12n3o8p ⇌ cdp c9h12n3o11p2 + dgdp c10h12n5o10p2  (nucleus)
   Genes: Cmpk1

84. cytidylate kinase (CMP),nuclear
   gtp c10h12n5o14p3 + cmp c9h12n3o8p ⇌ cdp c9h12n3o11p2 + gdp c10h12n5o11p2  (nucleus)
   Genes: Cmpk1 or Ak9 or Ak5 or Ak8

85. cytidylate kinase (dCMP,CTP),nuclear
   ctp c9h12n3o14p3 + dcmp c9h12n3o7p ⇌ cdp c9h12n3o11p2 + dcdp c9h12n3o10p2  (nucleus)
   Genes: Cmpk1

86. cytidylate kinase (CMP,CTP),nuclear
   ctp c9h12n3o14p3 + cmp c9h12n3o8p ⇌ 2 cdp c9h12n3o11p2  (nucleus)
   Genes: Cmpk1

87. cytidylate kinase (CMP,UTP),nuclear
   Uridine 5'-triphosphate + cmp c9h12n3o8p ⇌ cdp c9h12n3o11p2 + udp c9h11n2o12p2  (nucleus)
   Genes: Cmpk1

88. cytidylate kinase (CMP,dATP),nuclear
   datp c10h12n5o12p3 + cmp c9h12n3o8p ⇌ cdp c9h12n3o11p2 + dadp c10h12n5o9p2  (nucleus)
   Genes: Cmpk1

89. cytidylate kinase (CMP,dCTP),nuclear
   dctp c9h12n3o13p3 + cmp c9h12n3o8p ⇌ cdp c9h12n3o11p2 + dcdp c9h12n3o10p2  (nucleus)
   Genes: Cmpk1

90. nucleoside-diphosphate kinase (ATP:CDP),nuclear, EC 2.7.4.6
   atp c10h12n5o13p3 + cdp c9h12n3o11p2 ⇌ adp c10h12n5o10p2 + ctp c9h12n3o14p3  (nucleus)
   Genes: LOC100765914 or Ak9

91. UMP kinase (CTP),nuclear
   ctp c9h12n3o14p3 + ump c9h11n2o9p ⇌ cdp c9h12n3o11p2 + udp c9h11n2o12p2  (nucleus)
   Genes: Cmpk1

92. cytidylate kinase (dCMP,CTP),nuclear
   Uridine 5'-triphosphate + dcmp c9h12n3o7p ⇌ dcdp c9h12n3o10p2 + udp c9h11n2o12p2  (nucleus)
   Genes: Cmpk1

93. cytidylate kinase (dCMP,dGTP),nuclear
   dgtp c10h12n5o13p3 + dcmp c9h12n3o7p ⇌ dgdp c10h12n5o10p2 + dcdp c9h12n3o10p2  (nucleus)
   Genes: Cmpk1

94. cytidylate kinase (dCMP,dCTP),nuclear
   dctp c9h12n3o13p3 + dcmp c9h12n3o7p ⇌ 2 dcdp c9h12n3o10p2  (nucleus)
   Genes: Cmpk1

95. cytidylate kinase (dCMP,dATP),nuclear
   datp c10h12n5o12p3 + dcmp c9h12n3o7p ⇌ dcdp c9h12n3o10p2 + dadp c10h12n5o9p2  (nucleus)
   Genes: Cmpk1

96. nucleoside-diphosphate kinase (ATP:dADP), nuclear, EC 2.7.4.6
   atp c10h12n5o13p3 + dadp c10h12n5o9p2 ⇌ datp c10h12n5o12p3 + adp c10h12n5o10p2  (nucleus)
   Genes: LOC100765914 or Ak9

97. UMP kinase (dATP),nuclear
   datp c10h12n5o12p3 + ump c9h11n2o9p ⇌ dadp c10h12n5o9p2 + udp c9h11n2o12p2  (nucleus)
   Genes: Cmpk1

98. Deoxycytidine kinase, nuclear (UTP), EC 2.7.1.74
   deoxycytidine + Uridine 5'-triphosphate ⇌ proton + dcmp c9h12n3o7p + udp c9h11n2o12p2  (nucleus)
   Genes: Dck

99. cytidylate kinase (dCMP),nuclear, EC 2.7.4.13, 2.7.4.14, 2.7.4.25
   atp c10h12n5o13p3 + dcmp c9h12n3o7p ⇌ adp c10h12n5o10p2 + dcdp c9h12n3o10p2  (nucleus)
   Genes: Cmpk1 or Ak9 or Ak7 or Ak8

100. cytidylate kinase (dCMP,GTP),nuclear
   gtp c10h12n5o14p3 + dcmp c9h12n3o7p ⇌ dcdp c9h12n3o10p2 + gdp c10h12n5o11p2  (nucleus)
   Genes: Cmpk1 or Ak5 or Ak8

101. nucleoside-diphosphate kinase (ATP:dCDP), nuclear, EC 2.7.4.6
   atp c10h12n5o13p3 + dcdp c9h12n3o10p2 ⇌ dctp c9h12n3o13p3 + adp c10h12n5o10p2  (nucleus)
   Genes: LOC100765914 or Ak9

102. dCTP diphosphatase, nuclear, EC 3.6.1.12, 3.6.1.65, 3.6.1.9
   dctp c9h12n3o13p3 + h2o → proton + diphosphate + dcmp c9h12n3o7p  (nucleus)
   Genes: Dctpp1

103. Deoxycytidine kinase, nuclear (ATP), EC 2.7.1.145, 2.7.1.213, 2.7.1.74
   atp c10h12n5o13p3 + deoxycytidine ⇌ proton + adp c10h12n5o10p2 + dcmp c9h12n3o7p  (nucleus)
   Genes: Dck

104. UMP kinase (dCTP),nuclear
   dctp c9h12n3o13p3 + ump c9h11n2o9p ⇌ dcdp c9h12n3o10p2 + udp c9h11n2o12p2  (nucleus)
   Genes: Cmpk1

105. nucleoside-diphosphate kinase (ATP:UDP), nuclear, EC 2.7.4.6
   atp c10h12n5o13p3 + udp c9h11n2o12p2 ⇌ adp c10h12n5o10p2 + Uridine 5'-triphosphate  (nucleus)
   Genes: LOC100765914 or Ak9

106. UMP kinase (UTP),nuclear
   ump c9h11n2o9p + Uridine 5'-triphosphate ⇌ 2 udp c9h11n2o12p2  (nucleus)
   Genes: Cmpk1

107. UMP kinase (GTP),nuclear
   gtp c10h12n5o14p3 + ump c9h11n2o9p ⇌ udp c9h11n2o12p2 + gdp c10h12n5o11p2  (nucleus)
   Genes: Cmpk1

108. UMP kinase (dGTP),nuclear
   dgtp c10h12n5o13p3 + ump c9h11n2o9p ⇌ dgdp c10h12n5o10p2 + udp c9h11n2o12p2  (nucleus)
   Genes: Cmpk1

109. nucleoside-diphosphate kinase (ATP:dGDP), nuclear, EC 2.7.4.6
   atp c10h12n5o13p3 + dgdp c10h12n5o10p2 ⇌ dgtp c10h12n5o13p3 + adp c10h12n5o10p2  (nucleus)
   Genes: LOC100765914 or Ak9

110. UMP kinase, nuclear, EC 2.7.4.14, 2.7.4.22, 2.7.4.4
   atp c10h12n5o13p3 + ump c9h11n2o9p ⇌ adp c10h12n5o10p2 + udp c9h11n2o12p2  (nucleus)
   Genes: Cmpk1

111. Deoxyadenosine deaminase, extracellular, EC 3.5.4.4
   proton + h2o + deoxyadenosine → ammonium + deoxyinosine  (extracellular space)
   Genes: Ada

112. deoxycytidine kinase, mitochondrial
   atp c10h12n5o13p3 + deoxycytidine → proton + adp c10h12n5o10p2 + dcmp c9h12n3o7p  (mitochondrion)
   Genes: Tk2

113. cytidylate kinase (dCMP),mitochondrial, EC 2.7.4.13, 2.7.4.14, 2.7.4.25
   atp c10h12n5o13p3 + dcmp c9h12n3o7p ⇌ adp c10h12n5o10p2 + dcdp c9h12n3o10p2  (mitochondrion)
   Genes: Cmpk2

114. nucleoside-diphosphate kinase (ATP:dCDP), mitochondrial, EC 2.7.4.6
   atp c10h12n5o13p3 + dcdp c9h12n3o10p2 ⇌ adp c10h12n5o10p2 + dctp c9h12n3o13p3  (mitochondrion)
   Genes: Nme6 or Nme4 or Nme3

115. dCTP diphosphatase, mitochondrial, EC 3.6.1.12, 3.6.1.65, 3.6.1.9
   h2o + dctp c9h12n3o13p3 → proton + diphosphate + dcmp c9h12n3o7p  (mitochondrion)
   Genes: Dctpp1

116. 2-deoxynucleoside 5-phosphate N-hydrolase
   2 h2o + dgmp c10h12n5o7p → d-ribitol 5-phosphate + guanine  (cytosol)
   Genes: Dnph1

117. deoxyuridine kinase (ATP:Deoxyuridine), EC 2.7.1.145, 2.7.1.21
   atp c10h12n5o13p3 + deoxyuridine → proton + adp c10h12n5o10p2 + dump c9h11n2o8p  (cytosol)
   Genes: Tk1 or Tk2

118. guanosine kinase (mitochondrial), EC 2.7.1.73
   atp c10h12n5o13p3 + guanosine → proton + adp c10h12n5o10p2 + gmp(3-)  (mitochondrion)

119. guanylate kinase (GMP:ATP), mitochondrial, EC 2.7.4.8
   atp c10h12n5o13p3 + gmp(3-) ⇌ adp c10h12n5o10p2 + gdp c10h12n5o11p2  (mitochondrion)
   Genes: Guk1

120. guanylate cyclase, EC 4.6.1.1, 4.6.1.2
   gtp c10h12n5o14p3 → diphosphate + 3',5'-cyclic gmp  (cytosol)
   Genes: LOC100750501 or Npr1 or Gucy2d or LOC100755503 or Gucy2c or Npr2 or Npr3 or ((Gucy1a2 or Gucy1a1) and (Gucy1b1 or LOC100752832))

121. 3',5'-cyclic-nucleotide phosphodiesterase, EC 3.1.4.17, 3.1.4.35
   h2o + 3',5'-cyclic gmp → proton + gmp c10h12n5o8p  (cytosol)
   Genes: Pde1b or Pde2a or Pde10a or Pde5a or LOC100756511 or Pde9a or Pde1a or Pde3a or Pde1c or Pde3b or (((Pde6b and Pde6a) or Pde6c) and Pde6g and Pde6d)

122. Nucleoside-Triphosphate Diphosphatase
   h2o + atp c10h12n5o13p3 → proton + amp c10h12n5o7p + diphosphate  (mitochondrion)
   Genes: Itpa

123. nucleoside-diphosphatase (GDP), Golgi apparatus, EC 3.6.1.42, 3.6.1.5, 3.6.1.6
   gdp c10h12n5o11p2 + h2o → proton + gmp c10h12n5o8p + phosphate  (Golgi apparatus)
   Genes: Entpd4

124. nucleoside-diphosphatase (UDP), endoplasmic reticulum, EC 3.1.3.2, 3.6.1.5, 3.6.1.6
   h2o + udp c9h11n2o12p2 → proton + phosphate + ump c9h11n2o9p  (endoplasmic reticulum)
   Genes: Entpd4 or Cant1 or Entpd5

125. nucleoside-diphosphatase (UDP), Golgi apparatus, EC 3.1.3.2, 3.6.1.5, 3.6.1.6
   udp c9h11n2o12p2 + h2o → proton + phosphate + ump c9h11n2o9p  (Golgi apparatus)
   Genes: Entpd4

126. nucleoside-diphosphate kinase (ATP:GDP), EC 2.7.4.6
   atp c10h12n5o13p3 + gdp c10h12n5o11p2 ⇌ adp c10h12n5o10p2 + gtp c10h12n5o14p3  (cytosol)
   Genes: LOC100765627 or Nme7 or Nme3 or Ak9

127. nucleoside-diphosphate kinase (ATP:dIDP), EC 2.7.4.6
   atp c10h12n5o13p3 + didp; 2'-deoxyinosine-5'-diphosphate(3-) ⇌ adp c10h12n5o10p2 + ditp(4-)  (cytosol)
   Genes: LOC100765627 or Nme7 or Nme3 or Ak9

128. nucleoside-diphosphate kinase (ATP:dIDP), nuclear, EC 2.7.4.6
   atp c10h12n5o13p3 + didp; 2'-deoxyinosine-5'-diphosphate(3-) ⇌ adp c10h12n5o10p2 + ditp(4-)  (nucleus)
   Genes: LOC100765914 or Ak9

129. nucleoside-diphosphate kinase (ATP:GDP), nuclear, EC 2.7.4.6
   atp c10h12n5o13p3 + gdp c10h12n5o11p2 ⇌ adp c10h12n5o10p2 + gtp c10h12n5o14p3  (nucleus)
   Genes: LOC100765914 or Ak9

130. nucleoside-diphosphate kinase (ATP:dTDP), mitochondrial, EC 2.7.4.6
   atp c10h12n5o13p3 + dtdp c10h13n2o11p2 ⇌ adp c10h12n5o10p2 + dttp c10h13n2o14p3  (mitochondrion)
   Genes: Nme6 or Nme4 or Nme3

131. dTTP diphosphatase, mitochondrial, EC 3.6.1.19, 3.6.1.9
   h2o + dttp c10h13n2o14p3 → proton + diphosphate + dtmp c10h13n2o8p  (mitochondrion)
   Genes: Dctpp1

132. nucleoside-diphosphate kinase (ATP:dTDP), nuclear, EC 2.7.4.6
   atp c10h12n5o13p3 + dtdp c10h13n2o11p2 ⇌ dttp c10h13n2o14p3 + adp c10h12n5o10p2  (nucleus)
   Genes: LOC100765914 or Ak9

133. dTTP diphosphatase, nuclear, EC 3.6.1.19, 3.6.1.9
   dttp c10h13n2o14p3 + h2o → proton + diphosphate + DTMP  (nucleus)
   Genes: Dctpp1

134. nucleoside-diphosphate kinase (ATP:dUDP), nuclear, EC 2.7.4.6
   atp c10h12n5o13p3 + dudp c9h11n2o11p2 ⇌ adp c10h12n5o10p2 + dutp c9h11n2o14p3  (nucleus)
   Genes: LOC100765914 or Ak9

135. dUTP diphosphatase, nuclear, EC 3.6.1.-, 3.6.1.23, 3.6.1.9
   h2o + dutp c9h11n2o14p3 → proton + diphosphate + dump c9h11n2o8p  (nucleus)
   Genes: Dut

136. nucleoside-diphosphate kinase (ATP:IDP), nuclear, EC 2.7.4.6
   atp c10h12n5o13p3 + idp c10h11n4o11p2 ⇌ adp c10h12n5o10p2 + itp c10h11n4o14p3  (nucleus)
   Genes: LOC100765914 or Ak9

137. 5'-nucleotidase (AMP), EC 3.1.3.5
   amp c10h12n5o7p + h2o → phosphate + adenosine  (cytosol)
   Genes: Nt5c2 or Nt5c1b or Nt5c or Nt5c1a or Nt5c3a

138. adenosine kinase, EC 2.7.1.20, 2.7.1.74
   atp c10h12n5o13p3 + adenosine → amp c10h12n5o7p + proton + adp c10h12n5o10p2  (cytosol)
   Genes: Adk

139. 5'-nucleotidase (AMP), extracellular, EC 3.1.3.5
   h2o + amp c10h12n5o7p → adenosine + phosphate  (extracellular space)
   Genes: Nt5e or Nt5c

140. 5'-nucleotidase (dGMP), EC 3.1.3.5, 3.1.3.89
   h2o + dgmp c10h12n5o7p → phosphate + deoxyguanosine  (cytosol)
   Genes: Nt5c2 or Nt5c or Nt5c1b or Nt5c1a or Nt5c3a or Nt5e

141. sulfate adenylyltransferase, EC 2.7.7.4
   atp c10h12n5o13p3 + proton + sulfate → diphosphate + adenosine 5'-phosphosulfate  (cytosol)
   Genes: Papss2 or LOC100762413

142. adenylyl-sulfate kinase, EC 2.7.1.25
   atp c10h12n5o13p3 + adenosine 5'-phosphosulfate → proton + adp c10h12n5o10p2 + 3'-phosphoadenosine 5'-phosphosulfate; (2r,3s,4r,5r)-5-(6-amino-9h-purin-9-yl)-4-hydroxy-2-({[(sulfonatooxy)phosphinato]oxy}methyl)oxolan-3-yl phosphate  (cytosol)
   Genes: Papss2 or LOC100762413

143. thymidine kinase (ATP:thymidine), EC 2.7.1.145, 2.7.1.21
   atp c10h12n5o13p3 + thymidine c10h14n2o5 → proton + adp c10h12n5o10p2 + dtmp c10h13n2o8p  (cytosol)
   Genes: Tk2 or Tk1

144. thymidine kinase (ATP:thymidine), EC 2.7.1.145, 2.7.1.21
   atp c10h12n5o13p3 + thymidine c10h14n2o5 → proton + adp c10h12n5o10p2 + dtmp c10h13n2o8p  (mitochondrion)
   Genes: Tk2

145. dUTP diphosphatase, EC 3.6.1.-, 3.6.1.23, 3.6.1.9
   h2o + dutp c9h11n2o14p3 → proton + diphosphate + dump c9h11n2o8p  (mitochondrion)
   Genes: Dut or Itpa

146. uridylate kinase (dUMP), mitochondrial, EC 2.7.4.13, 2.7.4.4, 2.7.4.9
   atp c10h12n5o13p3 + dump c9h11n2o8p ⇌ adp c10h12n5o10p2 + dudp c9h11n2o11p2  (mitochondrion)
   Genes: Cmpk2 or Dtymk

147. nucleoside-diphosphate kinase (ATP:dUDP), mitochondrial, EC 2.7.4.6
   atp c10h12n5o13p3 + dudp c9h11n2o11p2 ⇌ adp c10h12n5o10p2 + dutp c9h11n2o14p3  (mitochondrion)
   Genes: Nme6 or Nme4 or Nme3

148. nucleoside-diphosphate kinase (ATP:IDP), EC 2.7.4.6
   atp c10h12n5o13p3 + idp c10h11n4o11p2 ⇌ adp c10h12n5o10p2 + itp c10h11n4o14p3  (cytosol)
   Genes: LOC100765627 or Nme7 or Nme3 or Ak9

149. uridine kinase (ITP:Uridine), EC 2.7.1.48
   itp c10h11n4o14p3 + uridine → proton + idp c10h11n4o11p2 + ump c9h11n2o9p  (cytosol)
   Genes: Uck1 or Uck2

Genes: Cmpk1, Ak1, Ak5, Ak7, Ak8, Ak9, LOC100774576, Ak2, Ak3, LOC100774512, Ak4, Adcy1, Adcy2, Adcy3, Adcy4, Adcy5, Adcy6, Adcy7, Adcy9, Adcy10, LOC113837458, Adk, Nudt5, Adprm, Papss2, LOC100762413, Adsl, Adss2, Adss1, Ampd2, Ampd1, Ampd3, Entpd3, Entpd2, Entpd5, Entpd1, Entpd6, Bpnt1, Ctps1, Ctps2, Uck1, Uck2, Cmpk2, Ada, Dctpp1, Tk2, Dck, Guk1, Dnph1, Dtymk, Tk1, Dut, Itpa, Gmps, LOC100750501, Npr1, Gucy2d, LOC100755503, Gucy2c, Npr2, Npr3, Gucy1a2, Gucy1a1, Gucy1b1, LOC100752832, LOC100766101, Polr3b, Ripor1, Polr2b, Polr3e, Polr1h, Polr1a, Tut7, LOC100773010, Polr2e, Polrmt, Polr2f, Polr2c, LOC100765719, Polr3g, Papolg, Polr3gl, Polr1b, Polr3f, Tut4, Polr1e, Polr2d, Polr2k, Polr3a, Tut1, LOC100765374, Polr2h, Tent2, Polr2g, Polr3d, Polr1c, LOC100761930, Nqo1, Polr2a, Polr3c, Polr1d, Papolb, Pnpt1, Rad1, Rad9a, Trex2, Trex1, Impdh1, Impdh2, Entpd4, Cant1, LOC100765627, Nme7, Nme3, LOC100765914, Nme6, Nme4, Nt5c2, Nt5c, Nt5c1b, Nt5c1a, Nt5c3a, Nt5e, Pde1b, Pde2a, Pde10a, Pde7b, Pde4d, Pde8b, LOC100756511, Pde4a, Pde8a, Pde7a, Pde1a, Pde4c, Pde3a, Pde4b, Pde1c, Pde3b, Pde5a, Pde9a, Pde6b, Pde6a, Pde6c, Pde6g, Pde6d, Pnp, Uckl1, Rrm1, Rrm2b, Rrm2, Tyms, Txnrd1, Txnrd3

Subsystem: NUCLEOTIDE METABOLISM